Xylan Metabolism in an organism or community that the file does not name
Subsystem of SRR9205699.asm1 (Gibbons-Lab/2021_microbiome_course_data), a genome-scale metabolic model of an organism or community that the file does not name. It holds 4 reactions and 2 genes.
The model file names no subsystems; reactions are grouped by the subsystem or pathway that their identifiers have in BiGG, VMH, KEGG or MetaCyc, so a group may be only a fragment of its pathway.

1. Alpha-glucuronidase, de-branching xylan
   H2O + Xylan (4 backbone units, 1 glcur side chain) ⇌ D-Glucuronate + Xylotetraose  (cytosol)

2. Exo-xylosidase
   3 H2O + Xylotetraose ⇌ 4 D-Xylose  (cytosol)
   Genes: k141_42_255 or k141_50_9

3. Exo-xylosidase
   2 H2O + Xylotriose ⇌ 3 D-Xylose  (cytosol)
   Genes: k141_42_255 or k141_50_9

4. Exo-xylosidase
   H2O + Xylobiose ⇌ 2 D-Xylose  (cytosol)
   Genes: k141_42_255 or k141_50_9